Cofactor and Prosthetic Group Biosynthesis, Queuosine biosynthesis in Pseudomonas putida KT2440
Subsystem of lb-wt_exponential_phaseContext_Model (extrevaro/e-merlin), a genome-scale metabolic model of Pseudomonas putida KT2440. It holds 9 reactions and 3 genes.
The model file names no subsystems; reactions are grouped by the subsystem or pathway that their identifiers have in BiGG, VMH, KEGG or MetaCyc, so a group may be only a fragment of its pathway.

1. TRNA guanosine34 transglycosylase  trnahis
   7-aminomethyl-7-deazaguanine + TRNA(His) -> Guanine + L Histidyl tRNA His preQ1 modified  (cytosol)
   Genes: PP_0833

2. S adenosylmethioninetRNA ribosyltransferase isomerase  trnahis
   S-Adenosyl-L-methionine + L Histidyl tRNA His preQ1 modified -> Adenine + 2 H+ + L-Methionine + L Histidyl tRNA His epoxyqueuosine34  (cytosol)
   Genes: PP_0832

3. Epoxyqueuosine reductase  trnahis
   H+ + NADH + L Histidyl tRNA His epoxyqueuosine34 -> H2O + NAD+ + L Histidyl tRNA His queuosine34  (cytosol)
   Genes: PP_4900

4. TRNA guanosine34 transglycosylase  trnatyr
   7-aminomethyl-7-deazaguanine + TRNA(Tyr) -> Guanine + TRNA Tyr preQ1 modified  (cytosol)
   Genes: PP_0833

5. S adenosylmethioninetRNA ribosyltransferase isomerase  trnatyr
   S-Adenosyl-L-methionine + TRNA Tyr preQ1 modified -> Adenine + 2 H+ + L-Methionine + Trnatyr epoxyqueuosine34  (cytosol)
   Genes: PP_0832

6. Epoxyqueuosine reductase  trnatyr
   H+ + NADH + Trnatyr epoxyqueuosine34 -> H2O + NAD+ + TRNA tyr queuosine34  (cytosol)
   Genes: PP_4900

7. TRNA guanosine34 transglycosylase  trnaasp
   7-aminomethyl-7-deazaguanine + TRNA(Asp) -> Guanine + TRNA Asp preQ1 modified  (cytosol)
   Genes: PP_0833

8. S adenosylmethioninetRNA ribosyltransferase isomerase  trnaasp
   S-Adenosyl-L-methionine + TRNA Asp preQ1 modified -> Adenine + 2 H+ + L-Methionine + Trnaasp epoxyqueuosine34  (cytosol)
   Genes: PP_0832

9. Epoxyqueuosine reductase  trnaasp
   H+ + NADH + Trnaasp epoxyqueuosine34 -> H2O + NAD+ + TRNA asp queuosine34  (cytosol)
   Genes: PP_4900

Genes: PP_4900, PP_0832, PP_0833